output_orthofinder_from_UTI89 (PaulineGHG/aucomana): glutaryl-CoA degradation
Organism: an organism or community that the file does not name
4 reactions and 7 genes.

- 2 acetyl-CoA <=> CoA + acetoacetyl-CoA in the cytosol. acetyl-CoA acetyltransferase, encoded by (ECIAI1_4038) or (ECIAI1_2419) or (ECIAI1_1489 and ECIAI1_2954).
- (S)-3-hydroxybutanoyl-CoA + NAD+ <=> acetoacetyl-CoA + NADH + H+ in the cytosol. putative enzyme, encoded by (ECIAI1_2418) or (ECIAI1_4039).
- glutaryl-CoA + an oxidized electron-transfer flavoprotein + H+ <=> (E)-glutaconyl-CoA + a reduced electron-transfer flavoprotein in the cytosol. hypothetical protein YdiD, encoded by ECIAI1_1755.
- (E)-glutaconyl-CoA + H+ => CO2 + crotonyl-CoA in the cytosol. hypothetical protein YdiD, encoded by ECIAI1_1755.

Genes: ECIAI1_4038, ECIAI1_2419, ECIAI1_1489, ECIAI1_2954, ECIAI1_1755, ECIAI1_2418, ECIAI1_4039